A KEGG organism pathway
Organism: Klebsiella pneumoniae subsp. pneumoniae KPNIH31 (Prokaryotes > Bacteria > Enterobacteria > Klebsiella)
The steps and any description are KEGG's general ones. This genome's genes are matched to them by orthology.

Reaction sequence 1
(1) L-Glutamine => Carbamoyl phosphate. 2 ATP + L-Glutamine + HCO3- + H2O <=> 2 ADP + Orthophosphate + L-Glutamate + Carbamoyl phosphate (R00575, EC 6.3.5.5). Catalysed by carbamoyl-phosphate synthase large subunit: carB (KPNIH31_04005); carbamoyl-phosphate synthase small subunit: KPNIH31_04010.
(2) Carbamoyl phosphate => N-Carbamoyl-L-aspartate. Carbamoyl phosphate + L-Aspartate <=> Orthophosphate + N-Carbamoyl-L-aspartate (R01397, EC 2.1.3.2). Catalysed by aspartate carbamoyltransferase catalytic subunit: KPNIH31_05335; aspartate carbamoyltransferase regulatory subunit: KPNIH31_05340.
(3) N-Carbamoyl-L-aspartate <=> (S)-Dihydroorotate. (S)-Dihydroorotate + H2O <=> N-Carbamoyl-L-aspartate (R01993, EC 3.5.2.3). Catalysed by dihydroorotase: KPNIH31_05440, KPNIH31_09655.
(4) (S)-Dihydroorotate <=> Orotate. (S)-Dihydroorotate + Quinone <=> Orotate + Hydroquinone (R01868, EC 1.3.5.2). Catalysed by dihydroorotate dehydrogenase: KPNIH31_09165.
(5) Orotate + 5-Phospho-alpha-D-ribose 1-diphosphate <=> Orotidine 5'-phosphate. Orotidine 5'-phosphate + Diphosphate <=> Orotate + 5-Phospho-alpha-D-ribose 1-diphosphate (R01870, EC 2.4.2.10). Catalysed by orotate phosphoribosyltransferase: pyrE (KPNIH31_24980).
(6) Orotidine 5'-phosphate => UMP. Orotidine 5'-phosphate <=> UMP + CO2 (R00965, EC 4.1.1.23). Catalysed by orotidine-5'-phosphate decarboxylase: KPNIH31_10770.

Reaction sequence 2
(1) UDP => dUDP. dUDP + Thioredoxin disulfide + H2O <=> Thioredoxin + UDP (R02018, EC 1.17.4.1). Catalysed by ribonucleoside-diphosphate reductase alpha chain: KPNIH31_17660, KPNIH31_19705; ribonucleoside-diphosphate reductase beta chain: KPNIH31_17665, KPNIH31_19710.
(2) dUDP <=> dUTP. ATP + dUDP <=> ADP + dUTP (R02331, EC 2.7.4.6). Catalysed by nucleoside-diphosphate kinase: KPNIH31_19005.
(3) dUTP => dUMP. dUTP + H2O <=> dUMP + Diphosphate (R02100, EC 3.6.1.23). Catalysed by dUTP diphosphatase: KPNIH31_24970.
(4) dUMP => dTMP. dUMP + 5,10-Methylenetetrahydrofolate <=> Dihydrofolate + dTMP (R02101, EC 2.1.1.45). Catalysed by thymidylate synthase: KPNIH31_20890.
(5) dTMP => dTDP. ATP + dTMP <=> ADP + dTDP (R02094, EC 2.7.4.9). Catalysed by dTMP kinase: KPNIH31_09765.
(6) dTDP <=> dTTP. ATP + dTDP <=> ADP + dTTP (R02093, EC 2.7.4.6). Catalysed by nucleoside-diphosphate kinase: KPNIH31_19005.

Reaction sequence 3
(1) UMP <=> UDP. ATP + UMP <=> ADP + UDP (R00158, EC 2.7.4.22). Catalysed by uridylate kinase: KPNIH31_03230.
(2) UDP <=> UTP. ATP + UDP <=> ADP + UTP (R00156, EC 2.7.4.6). Catalysed by nucleoside-diphosphate kinase: KPNIH31_19005.
(3) UTP => CTP. ATP + UTP + Ammonia <=> ADP + Orthophosphate + CTP (R00571, EC 6.3.4.2). Catalysed by CTP synthase: pyrG (KPNIH31_20380). Alternatively: ATP + UTP + L-Glutamine + H2O <=> ADP + Orthophosphate + CTP + L-Glutamate (R00573, EC 6.3.4.2). Catalysed by CTP synthase: pyrG.
(4) CTP <=> CDP. ATP + CDP <=> ADP + CTP (R00570, EC 2.7.4.6). Catalysed by nucleoside-diphosphate kinase: KPNIH31_19005.

Reaction sequence 4
(1) Uracil => (Z)-3-Ureidoacrylate peracid. Uracil + Reduced FMN + Oxygen <=> (Z)-3-Ureidoacrylate peracid + FMN (R09936, EC 1.14.99.46). Catalysed by pyrimidine oxygenase: KPNIH31_09465; flavin reductase: KPNIH31_09440.
(2) (Z)-3-Ureidoacrylate peracid => (Z)-3-Peroxyaminoacrylate. (Z)-3-Ureidoacrylate peracid + H2O <=> (Z)-3-Peroxyaminoacrylate + Carbamate (R09947, EC 3.5.1.110). Catalysed by ureidoacrylate peracid hydrolase: KPNIH31_09460.
(3) (Z)-3-Peroxyaminoacrylate <=> Aminoacrylate (R09982). Catalysed by aminoacrylate peracid reductase: KPNIH31_09455.
(4) Aminoacrylate => 3-Oxopropanoate. Aminoacrylate + H2O <=> 3-Oxopropanoate + Ammonia (R09983, EC 3.5.1.-). Catalysed by aminoacrylate hydrolase: KPNIH31_09450.
(5) 3-Oxopropanoate => 3-Hydroxypropanoate. 3-Hydroxypropanoate + NADP+ <=> 3-Oxopropanoate + NADPH + H+ (R09289, EC 1.1.1.-). Catalysed by 3-hydroxypropanoate dehydrogenase: KPNIH31_09445; 3-hydroxy acid dehydrogenase / malonic semialdehyde reductase: KPNIH31_12045.

Reaction sequence 5
(1) ADP => dADP. dADP + Thioredoxin disulfide + H2O <=> Thioredoxin + ADP (R02017, EC 1.17.4.1). Catalysed by ribonucleoside-diphosphate reductase alpha chain: KPNIH31_17660, KPNIH31_19705; ribonucleoside-diphosphate reductase beta chain: KPNIH31_17665, KPNIH31_19710.
(2) dADP => dATP. ATP + dADP <=> ADP + dATP (R01137, EC 2.7.4.6). Catalysed by nucleoside-diphosphate kinase: KPNIH31_19005.
(3) New starting compound: GDP => dGDP. dGDP + Thioredoxin disulfide + H2O <=> GDP + Thioredoxin (R02019, EC 1.17.4.1). Catalysed by ribonucleoside-diphosphate reductase alpha chain: KPNIH31_17660, KPNIH31_19705; ribonucleoside-diphosphate reductase beta chain: KPNIH31_17665, KPNIH31_19710.
(4) dGDP => dGTP. ATP + dGDP <=> ADP + dGTP (R01857, EC 2.7.4.6). Catalysed by nucleoside-diphosphate kinase: KPNIH31_19005.
(5) New starting compound: CDP => dCDP. dCDP + Thioredoxin disulfide + H2O <=> Thioredoxin + CDP (R02024, EC 1.17.4.1). Catalysed by ribonucleoside-diphosphate reductase alpha chain: KPNIH31_17660, KPNIH31_19705; ribonucleoside-diphosphate reductase beta chain: KPNIH31_17665, KPNIH31_19710.
(6) dCDP <=> dCTP. ATP + dCDP <=> ADP + dCTP (R02326, EC 2.7.4.6). Catalysed by nucleoside-diphosphate kinase: KPNIH31_19005.
(7) New starting compound: UDP => dUDP. Reaction R02018 (KPNIH31_17660, KPNIH31_19705, KPNIH31_17665, KPNIH31_19710), as in step 1 of reaction sequence 2.
(8) dUDP <=> dUTP. Reaction R02331 (KPNIH31_19005), as in step 2 of reaction sequence 2.

Further reactions
- 3-Ureidopropionate => beta-Alanine. 3-Ureidopropionate + H2O <=> beta-Alanine + CO2 + Ammonia (R00905, EC 3.5.1.6). Catalysed by beta-ureidopropionase / N-carbamoyl-L-amino-acid hydrolase: KPNIH31_07085, KPNIH31_09115.
- (R)-3-Ureidoisobutyrate => (R)-3-Amino-2-methylpropanoate. (R)-3-Ureidoisobutyrate + H2O <=> (R)-3-Amino-2-methylpropanoate + CO2 + Ammonia (R04666, EC 3.5.1.6). Catalysed by beta-ureidopropionase / N-carbamoyl-L-amino-acid hydrolase: KPNIH31_07085, KPNIH31_09115.
- Uracil => UMP. UMP + Diphosphate <=> Uracil + 5-Phospho-alpha-D-ribose 1-diphosphate (R00966, EC 2.4.2.9). Catalysed by uracil phosphoribosyltransferase: upp (KPNIH31_18880).
- UMP => Uridine. UMP + H2O <=> Uridine + Orthophosphate (R00963, EC 3.1.3.5, 3.1.3.-). Catalysed by 5'-nucleotidase: KPNIH31_07745; 5'/3'-nucleotidase: surE (KPNIH31_20230); pyrimidine 5'-nucleotidase: KPNIH31_04375; 5'-nucleotidase / UDP-sugar diphosphatase: ushA (KPNIH31_06455).
- Uridine => UMP. ATP + Uridine <=> ADP + UMP (R00964, EC 2.7.1.48). Catalysed by uridine kinase: KPNIH31_17055.
- UMP => Uracil. UMP + H2O <=> Uracil + D-Ribose 5-phosphate (R12955, EC 3.2.2.10). Catalysed by pyrimidine/purine-5'-nucleotide nucleosidase: KPNIH31_20450.
- Uridine => UMP. UTP + Uridine <=> UDP + UMP (R00967). Catalysed by uridine kinase: KPNIH31_17055.
- Uridine => UMP. GTP + Uridine <=> GDP + UMP (R00968, EC 2.7.1.48). Catalysed by uridine kinase: KPNIH31_17055.
- Uridine => UMP. ITP + Uridine <=> IDP + UMP (R00970). Catalysed by uridine kinase: KPNIH31_17055.
- Uridine => Uracil. Uridine + H2O <=> Uracil + D-Ribose (R01080, EC 3.2.2.3, 3.2.2.8). Catalysed by pyrimidine-specific ribonucleoside hydrolase: rihA (KPNIH31_13745).
- Uridine <=> Uracil. Uridine + Orthophosphate <=> Uracil + alpha-D-Ribose 1-phosphate (R01876, EC 2.4.2.2, 2.4.2.3). Catalysed by uridine phosphorylase: KPNIH31_00935; purine/pyrimidine-nucleoside phosphorylase: KPNIH31_05760.
- Uridine => UMP. dGTP + Uridine <=> dGDP + UMP (R01880). Catalysed by uridine kinase: KPNIH31_17055.
- Uridine => UMP. dTTP + Uridine <=> dTDP + UMP (R02097). Catalysed by uridine kinase: KPNIH31_17055.
- Uridine => UMP. dCTP + Uridine <=> dCDP + UMP (R02327). Catalysed by uridine kinase: KPNIH31_17055.
- Uridine => UMP. dUTP + Uridine <=> dUDP + UMP (R02332). Catalysed by uridine kinase: KPNIH31_17055.
- dUMP => dUDP. ATP + dUMP <=> ADP + dUDP (R02098, EC 2.7.4.9). Catalysed by dTMP kinase: KPNIH31_09765.
- dUMP => Deoxyuridine. dUMP + H2O <=> Deoxyuridine + Orthophosphate (R02102, EC 3.1.3.5, 3.1.3.89, 3.1.3.-). Catalysed by 5'-nucleotidase: KPNIH31_07745; 5'/3'-nucleotidase: surE; 5'-deoxynucleotidase: KPNIH31_17865; pyrimidine 5'-nucleotidase: KPNIH31_04375; 5'-nucleotidase / UDP-sugar diphosphatase: ushA.
- Deoxyuridine => dUMP. ATP + Deoxyuridine <=> ADP + dUMP (R02099, EC 2.7.1.21). Catalysed by thymidine kinase: KPNIH31_15430.
- Deoxyuridine <=> Uracil. Deoxyuridine + Orthophosphate <=> Uracil + 2-Deoxy-D-ribose 1-phosphate (R02484, EC 2.4.2.3, 2.4.2.4). Catalysed by uridine phosphorylase: KPNIH31_00935; thymidine phosphorylase: KPNIH31_04335.
- dTMP => Thymidine. dTMP + H2O <=> Thymidine + Orthophosphate (R01569, EC 3.1.3.5, 3.1.3.89, 3.1.3.-). Catalysed by 5'-nucleotidase: KPNIH31_07745; 5'/3'-nucleotidase: surE; 5'-deoxynucleotidase: KPNIH31_17865; pyrimidine 5'-nucleotidase: KPNIH31_04375; 5'-nucleotidase / UDP-sugar diphosphatase: ushA.
- Thymidine => dTMP. ATP + Thymidine <=> ADP + dTMP (R01567, EC 2.7.1.21). Catalysed by thymidine kinase: KPNIH31_15430.
- dTMP => Thymine. dTMP + H2O <=> Thymine + 2-Deoxy-D-ribose 1-phosphate (R12956, EC 3.2.2.10). Catalysed by pyrimidine/purine-5'-nucleotide nucleosidase: KPNIH31_20450.
- Thymidine <=> Thymine + 2-Deoxy-D-ribose 1-phosphate. Thymidine + Orthophosphate <=> Thymine + 2-Deoxy-D-ribose 1-phosphate (R01570, EC 2.4.2.2, 2.4.2.4). Catalysed by thymidine phosphorylase: KPNIH31_04335; purine/pyrimidine-nucleoside phosphorylase: KPNIH31_05760.
- dTTP => dTMP. dTTP + H2O <=> dTMP + Diphosphate (R11323, EC 3.6.1.9, 3.6.1.-). Catalysed by nucleoside triphosphate diphosphatase: mazG (KPNIH31_20385); nucleoside triphosphate pyrophosphatase: KPNIH31_23285.
- Ureidoacrylate => Aminoacrylate + Carbamate. Ureidoacrylate + H2O <=> Aminoacrylate + Carbamate (R09980, EC 3.5.1.110). Catalysed by ureidoacrylate peracid hydrolase: KPNIH31_09460.
- UTP => UMP. UTP + H2O <=> UMP + Diphosphate (R00662, EC 3.6.1.9, 3.6.1.-). Catalysed by nucleoside triphosphate diphosphatase: mazG; nucleoside triphosphate pyrophosphatase: KPNIH31_23285; UTP pyrophosphatase: KPNIH31_22595.
- UTP => dUTP. UTP + Formate <=> dUTP + CO2 + H2O (R11635, EC 1.1.98.6). Catalysed by ribonucleoside-triphosphate reductase (formate): KPNIH31_05400.
- CTP => CMP. CTP + H2O <=> CMP + Diphosphate (R00515, EC 3.6.1.65, 3.6.1.9, 3.6.1.-). Catalysed by nucleoside triphosphate diphosphatase: mazG; nucleoside triphosphate pyrophosphatase: KPNIH31_23285; (d)CTP diphosphatase: KPNIH31_10390.
- CMP => Cytosine. CMP + H2O <=> Cytosine + D-Ribose 5-phosphate (R00510, EC 3.2.2.10). Catalysed by pyrimidine/purine-5'-nucleotide nucleosidase: KPNIH31_20450.
- Cytosine => Uracil. Cytosine + H2O <=> Uracil + Ammonia (R00974, EC 3.5.4.1). Catalysed by cytosine/creatinine deaminase: KPNIH31_07410, KPNIH31_23770.
- Cytosine <=> Cytidine. Cytidine + Orthophosphate <=> Cytosine + alpha-D-Ribose 1-phosphate (R02296, EC 2.4.2.2). Catalysed by purine/pyrimidine-nucleoside phosphorylase: KPNIH31_05760.
- Cytidine => CMP. ATP + Cytidine <=> ADP + CMP (R00513, EC 2.7.1.48). Catalysed by uridine kinase: KPNIH31_17055.
- CMP => Cytidine. CMP + H2O <=> Cytidine + Orthophosphate (R00511, EC 3.1.3.5, 3.1.3.-). Catalysed by 5'-nucleotidase: KPNIH31_07745; 5'/3'-nucleotidase: surE; pyrimidine 5'-nucleotidase: KPNIH31_04375; 5'-nucleotidase / UDP-sugar diphosphatase: ushA.
- Cytidine => CMP. UTP + Cytidine <=> UDP + CMP (R00516). Catalysed by uridine kinase: KPNIH31_17055.
- CMP <=> CDP. ATP + CMP <=> ADP + CDP (R00512, EC 2.7.4.25). Catalysed by CMP/dCMP kinase: cmk (KPNIH31_08995).
- dCTP => dCMP. dCTP + H2O <=> dCMP + Diphosphate (R01668, EC 3.6.1.65). Catalysed by (d)CTP diphosphatase: KPNIH31_10390.
- dCMP => Deoxycytidine. dCMP + H2O <=> Deoxycytidine + Orthophosphate (R01664, EC 3.1.3.5, 3.1.3.89, 3.1.3.-). Catalysed by 5'-nucleotidase: KPNIH31_07745; 5'/3'-nucleotidase: surE; 5'-deoxynucleotidase: KPNIH31_17865; pyrimidine 5'-nucleotidase: KPNIH31_04375; 5'-nucleotidase / UDP-sugar diphosphatase: ushA.
- dCMP <=> dCDP. ATP + dCMP <=> ADP + dCDP (R01665, EC 2.7.4.25). Catalysed by CMP/dCMP kinase: cmk.
- 2'-Deoxy-5-hydroxymethylcytidine-5'-diphosphate => 2'-Deoxy-5-hydroxymethylcytidine-5'-triphosphate. 2'-Deoxy-5-hydroxymethylcytidine-5'-diphosphate + ATP <=> 2'-Deoxy-5-hydroxymethylcytidine-5'-triphosphate + ADP (R00139, EC 2.7.4.6). Catalysed by nucleoside-diphosphate kinase: KPNIH31_19005.
- Deoxycytidine => Deoxyuridine. Deoxycytidine + H2O <=> Deoxyuridine + Ammonia (R02485, EC 3.5.4.5). Catalysed by cytidine deaminase: KPNIH31_17360.
- dCTP => dUTP. dCTP + H2O <=> dUTP + Ammonia (R02325, EC 3.5.4.13). Catalysed by dCTP deaminase: KPNIH31_17050, KPNIH31_25705.
- Cytidine => CMP. GTP + Cytidine <=> GDP + CMP (R00517, EC 2.7.1.48). Catalysed by uridine kinase: KPNIH31_17055.
- Cytidine => CMP. dATP + Cytidine <=> dADP + CMP (R01548). Catalysed by uridine kinase: KPNIH31_17055.
- Cytidine => Uridine. Cytidine + H2O <=> Uridine + Ammonia (R01878, EC 3.5.4.5). Catalysed by cytidine deaminase: KPNIH31_17360.
- Cytidine => CMP. dGTP + Cytidine <=> dGDP + CMP (R02091). Catalysed by uridine kinase: KPNIH31_17055.
- Cytidine => Cytosine. Cytidine + H2O <=> Cytosine + D-Ribose (R02137, EC 3.2.2.8). Catalysed by pyrimidine-specific ribonucleoside hydrolase: rihA.
- Cytidine => CMP. dCTP + Cytidine <=> dCDP + CMP (R02371). Catalysed by uridine kinase: KPNIH31_17055.
- Cytidine => CMP. dUTP + Cytidine <=> dUDP + CMP (R02372). Catalysed by uridine kinase: KPNIH31_17055.
- CTP => dCTP. CTP + Formate <=> dCTP + CO2 + H2O (R11636, EC 1.1.98.6). Catalysed by ribonucleoside-triphosphate reductase (formate): KPNIH31_05400.
- 5-Methylcytosine => Thymine. 5-Methylcytosine + H2O <=> Thymine + Ammonia (R01411, EC 3.5.4.1). Catalysed by cytosine/creatinine deaminase: KPNIH31_07410, KPNIH31_23770.
- 2',3'-Cyclic UMP => 3'-UMP. 2',3'-Cyclic UMP + H2O <=> 3'-UMP (R03538, EC 3.1.4.16). Catalysed by 2',3'-cyclic-nucleotide 2'-phosphodiesterase / 3'-nucleotidase: cpdB (KPNIH31_02485).
- 3'-UMP => Uridine. 3'-UMP + H2O <=> Uridine + Orthophosphate (R01877, EC 3.1.3.6). Catalysed by 2',3'-cyclic-nucleotide 2'-phosphodiesterase / 3'-nucleotidase: cpdB; 5'/3'-nucleotidase: surE.
- 2',3'-Cyclic CMP => 3'-CMP. 2',3'-Cyclic CMP + H2O <=> 3'-CMP (R03929, EC 3.1.4.16). Catalysed by 2',3'-cyclic-nucleotide 2'-phosphodiesterase / 3'-nucleotidase: cpdB.
- 3'-CMP => Cytidine. 3'-CMP + H2O <=> Cytidine + Orthophosphate (R02370, EC 3.1.3.6). Catalysed by 2',3'-cyclic-nucleotide 2'-phosphodiesterase / 3'-nucleotidase: cpdB; 5'/3'-nucleotidase: surE.

Compounds on the reference map, across all species
UDP; DNA; RNA; CMP; CTP; L-Glutamine; UTP; Urea; beta-Alanine; UMP; Uracil; CDP; 5-Phospho-alpha-D-ribose 1-diphosphate; Carbamoyl phosphate; Thymine; Thymidine; 3-Oxopropanoate; dCMP; Orotate; Uridine; (S)-Dihydroorotate; dTDP; dTMP; dUMP; Cytosine; Malonate; 5,6-Dihydrouracil; N-Carbamoyl-L-aspartate; dCTP; dTTP; dUTP; Cytidine; Deoxyuridine; 2-Deoxy-D-ribose 1-phosphate; dCDP; Barbiturate; Deoxycytidine; 3',5'-Cyclic CMP; 3-Hydroxypropanoate; Orotidine 5'-phosphate; Pseudouridine 5'-phosphate; (R)-3-Amino-2-methylpropanoate; dUDP; 3'-UMP; Carbamate; Pseudouridine; Methylmalonate; 2',3'-Cyclic CMP; 2',3'-Cyclic UMP; 5-Methylcytosine; 3-Ureidopropionate; 5-Hydroxymethyldeoxycytidylate; 5-Methylbarbiturate; 3'-CMP; P1,P4-Bis(5'-uridyl) tetraphosphate; 2'-Deoxy-5-hydroxymethylcytidine-5'-diphosphate; 2'-Deoxy-5-hydroxymethylcytidine-5'-triphosphate; 3-Oxo-3-ureidopropanoate; (Z)-3-Ureidoacrylate peracid; (Z)-3-Peroxyaminoacrylate; Aminoacrylate; Ureidoacrylate; 3-Oxo-3-ureidoisobutyrate; (R)-5,6-Dihydrothymine; (R)-3-Ureidoisobutyrate; 3',5'-Cyclic UMP

This pathway is Pyrimidine metabolism - Klebsiella pneumoniae subsp. pneumoniae KPNIH31.
KEGG pathway kpy00240
Class: Metabolism > Nucleotide metabolism

Modules complete in this genome
- De novo pyrimidine biosynthesis, glutamine (+ PRPP) => UMP (M00051)
- Pyrimidine ribonucleotide biosynthesis, UMP => UDP/UTP,CDP/CTP (M00052)
- Deoxyribonucleotide biosynthesis, ADP/GDP/CDP/UDP => dATP/dGTP/dCTP/dUTP (M00053)
- Pyrimidine deoxyribonucleotide biosynthesis, UDP => dTTP (M00938)
- Pyrimidine degradation, uracil => 3-hydroxypropanoate (M00939)

Related pathways
- Pentose phosphate pathway; Arginine biosynthesis; Alanine, aspartate and glutamate metabolism; Valine, leucine and isoleucine degradation; beta-Alanine metabolism
